De Novo Triacylglycerol Biosynthesis TG(21:0/i-18:0/13:0) (PW143547)

Organism: Mus musculus
Category: Metabolic
Propagated by homology from PW036741

Reactions among these elements:
1. Dihydroxyacetone phosphate + NADH => Glycerol 3-phosphate + NAD; enzyme: Glycerol-3-phosphate dehydrogenase [NAD(+)], cytoplasmic (Gpd1)
2. Heneicosanoyl-CoA + Glycerol 3-phosphate => Coenzyme A + LysoPA(21:0/0:0); enzyme: Glycerol-3-phosphate acyltransferase (Gpam)
3. LysoPA(21:0/0:0) + Isooctadecanoyl-CoA => Coenzyme A + PA(21:0/i-18:0); enzyme: 1-Acyl-sn-glycerol-3-phosphate acyltransferase (Agpat2)
4. PA(21:0/i-18:0) + Water => DG(21:0/i-18:0/0:0) + Phosphate; enzyme: Phosphatidate phosphatase (Lpin1)
5. DG(21:0/i-18:0/0:0) + Tridecanoyl-CoA => TG(21:0/i-18:0/13:0) + Coenzyme A; enzyme: Diacylglycerol O-acyltransferase

Proteins:
Glycerol-3-phosphate dehydrogenase [NAD(+)], cytoplasmic (Gpd1, P13707); Glycerol-3-phosphate dehydrogenase [NAD(+)], cytoplasmic (Gpd1, Q5DTS5); Glycerol-3-phosphate acyltransferase; 1-acyl-sn-glycerol-3-phosphate acyltransferase

Genes in the diagram:
Gpam, Agpat1, Lpin1, Dgat1

Metabolites:
Coenzyme A; DG(21:0/i-18:0/0:0); Dihydroxyacetone phosphate; Glycerol 3-phosphate; Heneicosanoyl-CoA; Hydrogen Ion; Isooctadecanoyl-CoA; LysoPA(21:0/0:0); NAD; NADH; PA(21:0/i-18:0); Phosphate; TG(21:0/i-18:0/13:0); Tridecanoyl-CoA; Water

Description:
A triglyceride (TG, triacylglycerol, TAG, or triacylglyceride) is an ester derived from glycerol and three fatty acids. Triglycerides are the main constituents of body fat in humans and other animals, as well as vegetable fat. They are also present in the blood to enable the bidirectional transference of adipose fat and blood glucose from the liver, and are a major component of human skin oils. (Wikipedia) De novo biosynthesis of triglycerides is also known as the phosphatidic acid pathway, and it is mainly associated with the liver and adipose tissue. All membrane-localized enzymes are coloured dark green in the image. First, dihydroxyacetone phosphate (or glycerone phosphate) from glycolysis is used by the cytosolic enzyme glycerol-3-phosphate dehydrogenase [NAD(+)] to synthesize sn-glycerol 3-phosphate. Second, the mitochondrial outer membrane enzyme glycerol-3-phosphate acyltransferase esterifies an acyl-group to the sn-1 position of sn-glycerol 3-phosphate to form 1-acyl-sn-glycerol 3-phosphate (lysophosphatidic acid or LPA). The next three steps are localized to the endoplasmic reticulum membrane. The enzyme 1-acyl-sn-glycerol-3-phosphate acyltransferase converts LPA into phosphatidic acid (1,2-diacyl-sn-glycerol 3-phosphate) by esterifying an acyl-group to the sn-2 position of the glycerol backbone. Next, magnesium-dependent phosphatidate phosphatase catalyzes the conversion of phosphatidic acid into diacylglycerol. Last, the enzyme diacylglycerol O-acyltransferase synthesizes triacylglycerol from diacylglycerol and a fatty acyl-CoA.